47678.0 (lanl/friendlyNets): D-Glutamine and D-glutamate metabolism
Organism: Bacteroides caccae
3 reactions and 3 genes.
The model file names no subsystems; reactions are grouped by the subsystem or pathway that their identifiers have in BiGG, VMH, KEGG or MetaCyc, so a group may be only a fragment of its pathway.

1. UDP-N-acetylmuramate:L-alanine ligase (ADP-forming), EC 6.3.2.8
   UDP-MurNAc + ATP + L-Alanine → UDP-N-acetylmuramoyl-L-alanine + ADP + Phosphate + H+  (cytosol)
   Genes: QQT78115.1

2. UDP-N-acetylmuramoyl-L-alanine:D-glutamate ligase(ADP-forming), EC 6.3.2.9
   D-Glutamate + ATP + UDP-N-acetylmuramoyl-L-alanine → ADP + Phosphate + H+ + UDP-N-acetylmuramoyl-L-alanyl-D-glutamate  (cytosol)
   Genes: QQT78112.1

3. glutamate racemase, EC 5.1.1.3
   L-Glutamate ⇌ D-Glutamate  (cytosol)
   Genes: QQT78001.1

Genes: QQT78115.1, QQT78112.1, QQT78001.1